AGORA 1.03 Roseburia inulinivorans DSM 16841: Pyrimidine catabolism
Organism: Roseburia inulinivorans DSM 16841
11 reactions and 8 genes.

reaction | equation | compartment | EC | gene rule | PMID
DCMPDA: DCMP Deaminase | dCMP + H2O + H+ <-> dUMP + Ammonium | cytosol | 3.5.4.12 | 622312.4.peg.3886 | -
NTD1: 5-Nucleotidase (dUMP) | dUMP + H2O -> Deoxyuridine + phosphate | cytosol | 3.1.3.5, 3.1.3.89 | 622312.4.peg.780 | -
DUTPDP: DUTP Diphosphatase | dUTP + H2O -> dUMP + H+ + Diphosphate | cytosol | 3.6.1.-, 3.6.1.23, 3.6.1.9 | 622312.4.peg.2866 or 622312.4.peg.79 | -
NTD3: 5-Nucleotidase (dCMP) | dCMP + H2O -> Deoxycytidine + phosphate | cytosol | 3.1.3.5, 3.1.3.89 | 622312.4.peg.780 | -
DCYTD: Deoxycytidine Deaminase | Deoxycytidine + H2O + H+ -> Deoxyuridine + Ammonium | cytosol | 3.5.4.5 | 622312.4.peg.3432 | -
NTD4: 5-Nucleotidase (CMP) | CMP + H2O -> Cytidine + phosphate | cytosol | 3.1.3.5, 3.1.3.91 | 622312.4.peg.780 | -
CYTD: Cytidine Deaminase | Cytidine + H2O + H+ -> Ammonium + Uridine | cytosol | 3.5.4.5 | 622312.4.peg.3432 | -
PYNP2r: Pyrimidine-Nucleoside Phosphorylase (Uracil) | phosphate + Uridine <-> alpha-D-Ribose 1-phosphate + uracil | cytosol | 2.4.2.2, 2.4.2.3 | 622312.4.peg.1508 or 622312.4.peg.3208 | -
NTD5: 5-Nucleotidase (dTMP) | dTMP + H2O -> phosphate + Thymidine | cytosol | 3.1.3.35, 3.1.3.5, 3.1.3.89 | 622312.4.peg.780 | -
UP4GH: P1,P4-Bis(5-nucleosyl)-tetraphosphate nucleotidohydrolase | H2O + P1,P4-Bis(5-uridyl) tetraphosphate; UppppU <-> 2 H+ + UMP + UTP | cytosol | - | 622312.4.peg.698 | -
NTD2: 5-Nucleotidase (UMP) | H2O + UMP -> phosphate + Uridine | cytosol | 3.1.3.5 | 622312.4.peg.780 | -

Genes: 622312.4.peg.3432, 622312.4.peg.3886, 622312.4.peg.2866, 622312.4.peg.79, 622312.4.peg.780, 622312.4.peg.1508, 622312.4.peg.3208, 622312.4.peg.698